One subsystem of Community_model_SEED_model (cshenry/fba_tools), a genome-scale metabolic model of an organism or community that the file does not name: 5 reactions and 3 genes.
The model file names no subsystems; reactions are grouped by the subsystem or pathway that their identifiers have in BiGG, VMH, KEGG or MetaCyc, so a group may be only a fragment of its pathway.

reaction | equation | compartment | EC | gene rule | PMID
trans 2 Methyl 5 isopropylhexa 2 5 dienal dehydrogenase c1 | H2O + NAD + trans-2-Methyl-5-isopropylhexa-2,5-dienal ⇌ NADH + 2 H+ + trans-2-Methyl-5-isopropylhexa-2,5-dienoic acid | cytosol_1 | 1.2.1.- | CCESR16_IDBA.bin.002.genome.CDS.1079 | -
cis 2 Methyl 5 isopropylhexa 2 5 dienal dehydrogenase c1 | H2O + NAD + cis-2-Methyl-5-isopropylhexa-2,5-dienal ⇌ NADH + 2 H+ + cis-2-Methyl-5-isopropylhexa-2,5-dienoic acid | cytosol_1 | 1.2.1.- | CCESR16_IDBA.bin.002.genome.CDS.1079 | -
trans 2 Methyl 5 isopropylhexa 2 5 dienal dehydrogenase c2 | H2O + NAD + trans-2-Methyl-5-isopropylhexa-2,5-dienal ⇌ NADH + 2 H+ + trans-2-Methyl-5-isopropylhexa-2,5-dienoic acid | cytosol_2 | 1.2.1.- | CCESR16_IDBA.bin.001.genome.CDS.3624 | -
cis 2 Methyl 5 isopropylhexa 2 5 dienal dehydrogenase c2 | H2O + NAD + cis-2-Methyl-5-isopropylhexa-2,5-dienal ⇌ NADH + 2 H+ + cis-2-Methyl-5-isopropylhexa-2,5-dienoic acid | cytosol_2 | 1.2.1.- | CCESR16_IDBA.bin.001.genome.CDS.3624 | -
3 Isopropylbut 3 enoyl CoA thioesterase c2 | H2O + 3-Isopropylbut-3-enoyl-CoA ⇌ CoA + 2 H+ + 3-Isopropylbut-3-enoic acid | cytosol_2 | 3.1.2.- | CCESR16_IDBA.bin.001.genome.CDS.5792 | -

Subsystem: Limonene and pinene degradation